ecYeastGEM_Osm (SysBioChalmers/workshops): Riboflavin metabolism
Organism: Saccharomyces cerevisiae S288C
16 reactions and 12 genes.

1. 3,4-dihydroxy-2-butanone-4-phosphate synthase (No1)
   D-ribulose 5-phosphate + 3.9683e-05 prot_Q99258 -> 2-hydroxy-3-oxobutyl phosphate + formate + H+  (cytoplasm)
   Genes: RIB3

2. riboflavin synthase (No1)
   2-hydroxy-3-oxobutyl phosphate + 5-amino-6-(D-ribitylamino)uracil + 1.2025e-05 prot_P50861 -> 6,7-dimethyl-8-(1-D-ribityl)lumazine + 2 H2O + phosphate  (cytoplasm)
   Genes: RIB4

3. riboflavin synthase (No1)
   2 6,7-dimethyl-8-(1-D-ribityl)lumazine + 0.020576 prot_P38145 -> 5-amino-6-(D-ribitylamino)uracil + riboflavin  (cytoplasm)
   Genes: RIB5

4. riboflavin kinase (No1)
   ATP + riboflavin + 0.0027778 prot_Q03778 -> ADP + FMN + H+  (cytoplasm)
   Genes: FMN1

5. FMN adenylyltransferase (No1)
   ATP + FMN + H+ + 0.33548 prot_P38913 -> diphosphate + FAD  (cytoplasm)
   Genes: FAD1

6. acid phosphatase (secreted) (arm)
   FMN + H2O -> pmet_r_0116  (extracellular)
   Genes: PHO5 or PHO11 or PHO3 or PHO12

7. acid phosphatase (secreted) (No1)
   pmet_r_0116 [extracellular] + 2.9899e-07 prot_P00635 [cytoplasm] -> phosphate [extracellular] + riboflavin [extracellular]
   Genes: PHO5

8. acid phosphatase (secreted) (No2)
   pmet_r_0116 [extracellular] + 2.9899e-07 prot_P35842 [cytoplasm] -> phosphate [extracellular] + riboflavin [extracellular]
   Genes: PHO11

9. acid phosphatase (secreted) (No3)
   pmet_r_0116 [extracellular] + 2.9899e-07 prot_P24031 [cytoplasm] -> phosphate [extracellular] + riboflavin [extracellular]
   Genes: PHO3

10. acid phosphatase (secreted) (No4)
   pmet_r_0116 [extracellular] + 2.9899e-07 prot_P38693 [cytoplasm] -> phosphate [extracellular] + riboflavin [extracellular]
   Genes: PHO12

11. GTP cyclohydrolase II (No1)
   GTP + 3 H2O + 6.43e-07 prot_P38066 -> 2,5-diamino-4-hydroxy-6-(5-phosphoribosylamino)pyrimidine + diphosphate + formate + 2 H+  (cytoplasm)
   Genes: RIB1

12. 2,5-diamino-6-ribosylamino-4(3H)-pyrimidinone 5'-phosphate reductase (NADPH) (No1)
   2,5-diamino-4-hydroxy-6-(5-phosphoribosylamino)pyrimidine + H+ + NADPH + 0.41667 prot_P33312 -> 2,5-diamino-6-(5-phosphono)ribitylamino-4(3H)-pyrimidinone + NADP(+)  (cytoplasm)
   Genes: RIB7

13. 2,5-diamino-6-ribitylamino-4(3H)-pyrimidinone 5'-phosphate deaminase (No1)
   2,5-diamino-6-(5-phosphono)ribitylamino-4(3H)-pyrimidinone + H+ + H2O + 0.0028058 prot_Q12362 -> 5-amino-6-(5-phosphoribitylamino)uracil + ammonium  (cytoplasm)
   Genes: RIB2

14. riboflavin kinase (No1)
   ATP [mitochondrion] + riboflavin [mitochondrion] + 0.0027778 prot_Q03778 [cytoplasm] -> ADP [mitochondrion] + FMN [mitochondrion] + H+ [mitochondrion]
   Genes: FMN1

15. thiamin diphosphatase (No1)
   2 H2O [extracellular] + TDP [extracellular] + 4.0258e-06 prot_P24031 [cytoplasm] -> H+ [extracellular] + 2 phosphate [extracellular] + thiamine [extracellular]
   Genes: PHO3

16. thiamin phosphatase (No1)
   H2O [extracellular] + TMP [extracellular] + 2.9899e-07 prot_P24031 [cytoplasm] -> phosphate [extracellular] + thiamine [extracellular]
   Genes: PHO3

Genes: RIB2, RIB7, RIB3, PHO5, PHO11, PHO3, PHO12, FAD1, RIB1, FMN1, RIB4, RIB5